817.86 (emmamglass/PATHGENN): Lysine biosynthesis
Organism: Bacteroides fragilis
14 reactions and 17 genes.
The model file names no subsystems; reactions are grouped by the subsystem or pathway that their identifiers have in BiGG, VMH, KEGG or MetaCyc, so a group may be only a fragment of its pathway.
Gene identifiers with a prefix, such as siu:SII_1439, appear to be sequence matches in KEGG and can belong to other species.

- N-Succinyl-L-2,6-diaminopimelate + H2O ⇌ Succinate + LL-2,6-Diaminopimelate in the cytosol. N-Succinyl-LL-2,6-diaminoheptanedioate amidohydrolase (EC 3.5.1.18), encoded by siu:SII_1439.
- 2-Oxoglutarate + LL-2,6-Diaminopimelate → H2O + L-Glutamate + H+ + tetrahydrodipicolinate in the cytosol. Ll-Dap Aminotransferase (EC 2.6.1.83), encoded by bfs:BF9343_3615 or bfs:BF9343_2584.
- 2-Oxoglutarate + N-Succinyl-L-2,6-diaminopimelate ⇌ N-Succinyl-L-2-amino-6-oxopimelate + L-Glutamate in the cytosol. N-Succinyl-L-2,6-Diaminoheptanedioate:2-Oxoglutarate Amino-Transferase (EC 2.6.1.17), encoded by bfs:BF9343_0459.
- L-2-Aminoadipate + 2-Oxoglutarate ⇌ 2-Oxoadipate + L-Glutamate in the cytosol. 2-Aminoadipic Aminotransferase (EC 2.6.1.39), encoded by clb:Clo1100_2190.
- H2O + Succinyl-CoA + tetrahydrodipicolinate ⇌ N-Succinyl-L-2-amino-6-oxopimelate + CoA in the cytosol. Succinyl-Coa:2,3,4,5-Tetrahydropyridine-2,6-Dicarboxylate N-Succinyltransferase (EC 2.3.1.117), no gene assigned.
- tetrahydrodipicolinate + H2O + Acetyl-CoA ⇌ L-2-Acetamido-6-oxopimelate + CoA in the cytosol. Acetyl-CoA:L-2,3,4,5-tetrahydrodipicolinate N2-acetyltransferase (EC 2.3.1.89), encoded by bmur:ABE28_007105.
- NAD + tetrahydrodipicolinate ⇌ Dihydrodipicolinate + NADH + H+ in the cytosol. (S)-2,3,4,5-tetrahydropyridine-2,6-dicarboxylate:NAD(P)+ oxidoreductase (EC 1.3.1.26), encoded by bfr:BF0182.
- NADP + tetrahydrodipicolinate ⇌ NADPH + H+ + Dihydrodipicolinate in the cytosol. (S)-2,3,4,5-tetrahydropyridine-2,6-dicarboxylate:NAD(P)+ oxidoreductase (EC 1.3.1.26), encoded by bfr:BF0182.
- LL-2,6-Diaminopimelate ⇌ meso-2,6-Diaminopimelate in the cytosol. DAPE (EC 5.1.1.7), encoded by bfr:BF2642.
- meso-2,6-Diaminopimelate + H+ → L-Lysine + CO2 in the cytosol. DAP-decarboxylase (EC 4.1.1.20), encoded by bfr:BF3049 or caer:CSV91_01285.
- Saccharopine + H2O + NAD ⇌ NADH + 2-Oxoglutarate + L-Lysine + H+ in the cytosol. N6-(L-1,3-Dicarboxypropyl)-L-Lysine:Nad+ Oxidoreductase (L-Lysine-Forming) (EC 1.5.1.7), encoded by bfr:BF1215.
- H2O + NADP + meso-2,6-Diaminopimelate ⇌ L-2-Amino-6-oxopimelate + NADPH + NH3 + H+ in the cytosol. meso-2,6-diaminoheptanedioate:NADP+ oxidoreductase (deaminating) (EC 1.4.1.16), encoded by bfs:BF9343_3390.
- ATP + meso-2,6-Diaminopimelate + UDP-N-acetylmuramoyl-L-alanyl-D-glutamate → UDP-N-acetylmuramoyl-L-alanyl-D-gamma-glutamyl-meso-2-6-diaminopimelate + ADP + Phosphate + H+ in the cytosol. Udp-N-Acetylmuramoyl-L-Alanyl-D-Glutamate:(L)-Meso-2,6-Diaminoheptanedioate Gamma-Ligase (Adp-Forming) (EC 6.3.2.13), encoded by bfs:BF9343_0254.
- Ala-Ala + UDP-N-acetylmuramoyl-L-alanyl-D-gamma-glutamyl-meso-2-6-diaminopimelate + ATP ⇌ ADP + Phosphate + H+ + UDP-N-acetylmuramoyl-L-alanyl-D-glutamyl-6-carboxy-L-lysyl-D-alanyl- D-alanine in the cytosol. UDP-N-acetylmuramoyl-L-alanyl-D-glutamyl-meso-2,6-diaminopimeloyl-D-alanyl-D-alanine synthetase (EC 6.3.2.10, 6.3.2.15), encoded by bfr:BF0451 or mmc:Mmcs_4665 or net:Neut_0908 or hmo:HM1_1592.